One subsystem of 1912894.3 (emmamglass/ProbioticsAndWomensHealth), a genome-scale metabolic model of Bacteroides ovatus: 42 reactions.
The model file names no subsystems; reactions are grouped by the subsystem or pathway that their identifiers have in BiGG, VMH, KEGG or MetaCyc, so a group may be only a fragment of its pathway.

- 2 L-Methionine [extracellular] + 2 H+ [extracellular] ⇌ 2 L-Methionine [cytosol] + 2 H+ [cytosol]. Cotransport of L-methionine and H+, no gene assigned.
- H2O [cytosol] + ATP [cytosol] + Pyridoxol [extracellular] → ADP [cytosol] + Phosphate [cytosol] + H+ [cytosol] + Pyridoxol [cytosol]. Pyridoxine active transporter, no gene assigned.
- 2 Cl- [extracellular] + H+ [extracellular] ⇌ H+ [cytosol] + 2 Cl- [cytosol]. Chloride/Proton Antiport, no gene assigned.
- L-Tyrosine [extracellular] ⇌ L-Tyrosine [cytosol]. L-tyrosine transport via diffusion (extracellular to periplasm), no gene assigned.
- Mn2+ [extracellular] ⇌ Mn2+ [cytosol]. manganese transport in via permease (no H+), no gene assigned.
- 2 NADPH [cytosol] + O2 [cytosol] + 14 H+ [cytosol] → 2 H2O [extracellular] + 2 NADP [cytosol] + 12 H+ [extracellular]. Light_rxn_1, no gene assigned.
- Oxaloacetate [extracellular] + 2 Na+ [extracellular] + H+ [extracellular] ⇌ 2 Na+ [cytosol] + CO2 [cytosol] + Pyruvate [cytosol]. Oxaloacetate Decarboxylase (na pump), no gene assigned.
- Folate [extracellular] ⇌ Folate [cytosol]. Folate Transport (Plasma Membrane), no gene assigned.
- Glucose-1-phosphate [extracellular] + H+ [extracellular] ⇌ H+ [cytosol] + Glucose-1-phosphate [cytosol]. D-Glucose 1-phosphate transport via proton symport, no gene assigned.
- 2 Phosphate [extracellular] + Glucose-1-phosphate [extracellular] ⇌ 2 Phosphate [cytosol] + Glucose-1-phosphate [cytosol]. Glucose-1-phosphate transport via phosphate antiport, no gene assigned.
- BIOT [extracellular] ⇌ BIOT [cytosol]. TRANS-RXN0-240.cp, no gene assigned.
- D-Fructose [extracellular] ⇌ D-Fructose [cytosol]. D-fructose transport via diffusion (extracellular to periplasm), no gene assigned.
- Riboflavin [extracellular] ⇌ Riboflavin [cytosol]. Riboflavin permease, no gene assigned.
- Sulfite [extracellular] + H+ [extracellular] ⇌ H+ [cytosol] + Sulfite [cytosol]. sulfate transport exchange via proton symport, no gene assigned.
- 2 L-Histidine [extracellular] + 2 H+ [extracellular] ⇌ 2 H+ [cytosol] + 2 L-Histidine [cytosol]. Cotransport of L-histidine and H+, no gene assigned.
- Oxaloacetate [extracellular] + H+ [extracellular] + Citrate [extracellular] ⇌ Oxaloacetate [cytosol] + H+ [cytosol] + Citrate [cytosol]. JM_Cre_733, no gene assigned.
- Citrulline [extracellular] ⇌ Citrulline [cytosol]. TRANS-RXN-227.cm, no gene assigned.
- Adenosine [extracellular] ⇌ Adenosine [cytosol]. adenosine transport via diffusion (extracellular to periplasm), no gene assigned.
- Mg [extracellular] ⇌ Mg [cytosol]. magnesium transport in/out via permease (no H+) (EC 1.A.35.-.-), no gene assigned.
- Deoxycytidine [extracellular] ⇌ Deoxycytidine [cytosol]. deoxycytidine transport via diffusion (extracellular to periplasm), no gene assigned.
- Ca2+ [extracellular] + H2O [extracellular] + ATP [cytosol] ⇌ Ca2+ [cytosol] + ADP [cytosol] + Phosphate [cytosol] + H+ [cytosol]. calcium efflux  via ABC system (EC 3.6.3.-, 3.6.3.8, 7.2.2.h), no gene assigned.
- Thyminose [extracellular] + H2O [extracellular] + ATP [cytosol] → ADP [cytosol] + Phosphate [cytosol] + H+ [cytosol] + Thyminose [cytosol]. Monosaccharide-Transporting Atpase (EC 3.6.3.17), no gene assigned.
- 3 methymenaquinol 7 [extracellular] + Sulfite [extracellular] ⇌ 3 methylmenaquinone 7 [cytosol] + 3 H2O [cytosol] + H2S [cytosol]. Sulfite Reductase (methylmenaquinone), no gene assigned.
- Tetrathionate [extracellular] + methymenaquinol 7 [extracellular] ⇌ 2 H2S2O3 [cytosol] + methylmenaquinone 7 [cytosol]. Tetrathionate Reductase, no gene assigned.
- Co2+ [extracellular] ⇌ Co2+ [cytosol]. cobalt (Co+2) transport via diffusion (extracellular to periplasm), no gene assigned.
- Thiamin [extracellular] ⇌ Thiamin [cytosol]. Thiamine transport via diffusion (extracellular to periplasm), no gene assigned.
- L-Valine [extracellular] ⇌ L-Valine [cytosol]. Trans-Rxnbwi-115362.Ce.Maizeexp.Val_Val, no gene assigned.
- 2 H+ [extracellular] + 2 L-Leucine [extracellular] ⇌ 2 H+ [cytosol] + 2 L-Leucine [cytosol]. Cotransport of L-leucine and H+, no gene assigned.
- L-Tryptophan [extracellular] ⇌ L-Tryptophan [cytosol]. tryptophan uptake, no gene assigned.
- 2 L-Phenylalanine [extracellular] + 2 H+ [extracellular] ⇌ 2 L-Phenylalanine [cytosol] + 2 H+ [cytosol]. Cotransport of L-phenylalanine and H+, no gene assigned.
- NADP [cytosol] + D-Glucose [extracellular] ⇌ NADPH [cytosol] + H+ [cytosol] + Gluconolactone [cytosol]. glucose 1-dehydrogenase (NADP) extracellular, no gene assigned.
- H+ [extracellular] + L-Asparagine [extracellular] ⇌ H+ [cytosol] + L-Asparagine [cytosol]. Trans-Rxnbwi-115637.Ce.Maizeexp.Asn_Asn, no gene assigned.
- L-Lysine [extracellular] + H2O [extracellular] + ATP [cytosol] → ADP [cytosol] + Phosphate [cytosol] + L-Lysine [cytosol] + H+ [cytosol]. Atp Phosphohydrolase (Polar-Amino-Acid-Importing) (EC 3.6.3.21), no gene assigned.
- 2 H+ [extracellular] + 2 L-Cysteine [extracellular] ⇌ 2 H+ [cytosol] + 2 L-Cysteine [cytosol]. Cotransport of L-cysteine and H+, no gene assigned.
- L-Isoleucine [extracellular] + H2O [extracellular] + ATP [cytosol] → ADP [cytosol] + Phosphate [cytosol] + H+ [cytosol] + L-Isoleucine [cytosol]. Nonpolar-Amino-Acid-Transporting Atpase (EC 3.6.3.22), no gene assigned.
- L-Arginine [extracellular] + L-Glutamine [extracellular] ⇌ L-Arginine [cytosol] + L-Glutamine [cytosol]. sodium independent glutamine/arginine exchange, no gene assigned.
- L-Threonine [extracellular] + H2O [extracellular] + ATP [cytosol] → ADP [cytosol] + Phosphate [cytosol] + H+ [cytosol] + L-Threonine [cytosol]. Atp Phosphohydrolase (Polar-Amino-Acid-Importing) (EC 3.6.3.21), no gene assigned.
- 2 L-Serine [extracellular] + 2 H+ [extracellular] ⇌ 2 L-Serine [cytosol] + 2 H+ [cytosol]. Cotransport of L-serine and H+, no gene assigned.
- 2 Glycine [extracellular] + 2 H+ [extracellular] ⇌ 2 Glycine [cytosol] + 2 H+ [cytosol]. Cotransport of L-glycine and H+, no gene assigned.
- 2 L-Alanine [extracellular] + 2 H+ [extracellular] ⇌ 2 L-Alanine [cytosol] + 2 H+ [cytosol]. Cotransport of L-alanine and H+, no gene assigned.
- L-Glutamate [extracellular] + L-Proline [extracellular] ⇌ L-Glutamate [cytosol] + L-Proline [cytosol]. -, no gene assigned.
- L-Aspartate [extracellular] + 2 H+ [extracellular] ⇌ L-Aspartate [cytosol] + 2 H+ [cytosol]. Aspartate transport via proton symport (2 H) (periplasm), no gene assigned.

Subsystem: Transport